# Cardiolipin Biosynthesis CL(22:5(4Z,7Z,10Z,13Z,16Z)/22:5(4Z,7Z,10Z,13Z,16Z)/22:5(7Z,10Z,13Z,16Z,19Z)/16:0) (SMP0080173, PW081189)

Organism: Bos taurus
Category: Metabolic

## Summary
Cardiolipin (CL) is an important component of the inner mitochondrial membrane where it constitutes about 20% of the total lipid composition. It is essential for the optimal function of numerous enzymes that are involved in mitochondrial energy metabolism. (Wikipedia) Cardiolipin biosynthesis occurs mainly in the mitochondria, but there also exists an alternative synthesis route for CDP-diacylglycerol that takes place in the endoplasmic reticulum. This second route may supplement this pathway. All membrane-localized enzymes are coloured dark green in the image. First, dihydroxyacetone phosphate (or glycerone phosphate) from glycolysis is used by the cytosolic enzyme glycerol-3-phosphate dehydrogenase [NAD(+)] to synthesize sn-glycerol 3-phosphate. Second, the mitochondrial outer membrane enzyme glycerol-3-phosphate acyltransferase esterifies an acyl-group to the sn-1 position of sn-glycerol 3-phosphate to form 1-acyl-sn-glycerol 3-phosphate (lysophosphatidic acid or LPA). Third, the enzyme 1-acyl-sn-glycerol-3-phosphate acyltransferase converts LPA into phosphatidic acid (PA or 1,2-diacyl-sn-glycerol 3-phosphate) by esterifying an acyl-group to the sn-2 position of the glycerol backbone. PA is then transferred to the inner mitochondrial membrane to continue cardiolipin synthesis. Fourth, magnesium-dependent phosphatidate cytidylyltransferase catalyzes the conversion of PA into CDP-diacylglycerol. Fifth, CDP-diacylglycerol--glycerol-3-phosphate 3-phosphatidyltransferase synthesizes phosphatidylglycerophosphate (PGP). Sixth, phosphatidylglycerophosphatase and protein-tyrosine phosphatase dephosphorylates PGP to form phosphatidylglycerol (PG). Last, cardiolipin synthase catalyzes the synthesis of cardiolipin by transferring a phosphatidyl group from a second CDP-diacylglycerol to PG. It requires a divalent metal cation cofactor.

## Steps
1. NADH + Dihydroxyacetone phosphate + Hydrogen Ion => NAD + Glycerol 3-phosphate; catalysed by Glycerol-3-phosphate dehydrogenase [NAD(+)], cytoplasmic (GPD1)
2. Osbondoyl-CoA + Glycerol 3-phosphate => Coenzyme A + LPA(22:5(4Z,7Z,10Z,13Z,16Z)/0:0); catalysed by Dihydroxyacetone phosphate acyltransferase (GNPAT)
3. Osbondoyl-CoA + LPA(22:5(4Z,7Z,10Z,13Z,16Z)/0:0) => Coenzyme A + PA(22:5(4Z,7Z,10Z,13Z,16Z)/22:5(4Z,7Z,10Z,13Z,16Z)); catalysed by 1-acyl-sn-glycerol-3-phosphate acyltransferase delta (AGPAT4)
4. Transport: PA(22:5(4Z,7Z,10Z,13Z,16Z)/22:5(4Z,7Z,10Z,13Z,16Z)) [Mitochondrial Outer Membrane] => PA(22:5(4Z,7Z,10Z,13Z,16Z)/22:5(4Z,7Z,10Z,13Z,16Z)) [Mitochondrial Inner Membrane]
5. Cytidine triphosphate + PA(22:5(4Z,7Z,10Z,13Z,16Z)/22:5(4Z,7Z,10Z,13Z,16Z)) => CDP-DG(22:5(4Z,7Z,10Z,13Z,16Z)/22:5(4Z,7Z,10Z,13Z,16Z)) + Pyrophosphate; catalysed by Phosphatidate cytidylyltransferase 2 (CDS2); EC 2.7.7.41
6. CDP-DG(22:5(4Z,7Z,10Z,13Z,16Z)/22:5(4Z,7Z,10Z,13Z,16Z)) + Glycerol 3-phosphate => Cytidine monophosphate + PGP(22:5(4Z,7Z,10Z,13Z,16Z)/22:5(4Z,7Z,10Z,13Z,16Z)); catalysed by CDP-diacylglycerol--glycerol-3-phosphate 3-phosphatidyltransferase, mitochondrial (PGS1); EC 2.7.8.5
7. Water + PGP(22:5(4Z,7Z,10Z,13Z,16Z)/22:5(4Z,7Z,10Z,13Z,16Z)) => Phosphate + PG(22:5(4Z,7Z,10Z,13Z,16Z)/22:5(4Z,7Z,10Z,13Z,16Z)); catalysed by Protein tyrosine phosphatase, mitochondrial 1 (PTPMT1)
8. PG(22:5(4Z,7Z,10Z,13Z,16Z)/22:5(4Z,7Z,10Z,13Z,16Z)) + CDP-DG(22:5(7Z,10Z,13Z,16Z,19Z)/16:0) => Cytidine monophosphate + CL(22:5(4Z,7Z,10Z,13Z,16Z)/22:5(4Z,7Z,10Z,13Z,16Z)/22:5(7Z,10Z,13Z,16Z,19Z)/16:0); catalysed by CRLS1 protein (CRLS1)

## Linked pathways
Glycolysis via Dihydroxyacetone phosphate

## Proteins
Glycerol-3-phosphate dehydrogenase [NAD(+)], cytoplasmic (GPD1, Q5EA88); Phosphatidate cytidylyltransferase 2 (CDS2, A0JNC1); Dihydroxyacetone phosphate acyltransferase (GNPAT, A4IF87); CDP-diacylglycerol--glycerol-3-phosphate 3-phosphatidyltransferase, mitochondrial (PGS1, Q2KJ28); CRLS1 protein (CRLS1, A5PJS7); Protein tyrosine phosphatase, mitochondrial 1 (PTPMT1, Q2NKZ7); 1-acyl-sn-glycerol-3-phosphate acyltransferase delta (AGPAT4, Q5E9R2)

## Metabolites
CDP-DG(22:5(4Z,7Z,10Z,13Z,16Z)/22:5(4Z,7Z,10Z,13Z,16Z)); CDP-DG(22:5(7Z,10Z,13Z,16Z,19Z)/16:0); CL(22:5(4Z,7Z,10Z,13Z,16Z)/22:5(4Z,7Z,10Z,13Z,16Z)/22:5(7Z,10Z,13Z,16Z,19Z)/16:0); Coenzyme A; Cytidine monophosphate; Cytidine triphosphate; Dihydroxyacetone phosphate; Glycerol 3-phosphate; Hydrogen Ion; LPA(22:5(4Z,7Z,10Z,13Z,16Z)/0:0); NAD; NADH; Osbondoyl-CoA; PA(22:5(4Z,7Z,10Z,13Z,16Z)/22:5(4Z,7Z,10Z,13Z,16Z)); PG(22:5(4Z,7Z,10Z,13Z,16Z)/22:5(4Z,7Z,10Z,13Z,16Z)); PGP(22:5(4Z,7Z,10Z,13Z,16Z)/22:5(4Z,7Z,10Z,13Z,16Z)); Phosphate; Pyrophosphate; Water